Synthesis and degradation of ketone bodies in Staphylococcus aureus (strain TW20 / 0582)
Subsystem of Path2Models BMID000000142625, a genome-scale metabolic model of Staphylococcus aureus (strain TW20 / 0582). It holds 2 reactions and 3 genes.
The model assigns no subsystems; reactions are grouped by the KEGG pathway of their KEGG reaction, so a group may be only a fragment of its pathway. Arrows are two-way because the pipeline did not curate directions.

1. acetyl-CoA:acetoacetyl-CoA C-acetyltransferase (thioester-hydrolysing, carboxymethyl-forming) (MNXR2982_i), EC 2.3.3.10, 4.1.3.5
   H(+) + CoA + (3S)-3-hydroxy-3-methylglutaryl-CoA(5-) <=> acetoacetyl-CoA(4-) + H2O + acetyl-CoA(4-)  (intracellular)
   Genes: SATW20_26680

2. Acetyl-CoA:acetyl-CoA C-acetyltransferase (MNXR341_i), EC 2.3.1.16, 2.3.1.9
   CoA + acetoacetyl-CoA(4-) <=> 2 acetyl-CoA(4-)  (intracellular)
   Genes: SATW20_04220 or SATW20_06450